One subsystem of EColiGenomeScale (ECGS) (klamt-lab/CommModelPy), a genome-scale metabolic model of an organism or community that the file does not name: 8 reactions.
The model file names no subsystems; reactions are grouped by the subsystem or pathway that their identifiers have in BiGG, VMH, KEGG or MetaCyc, so a group may be only a fragment of its pathway.

reaction | equation | compartment | EC | gene rule | PMID
Isocitrate lyase | Isocitrate => Glyoxylate + Succinate | cytosol | 4.1.3.1 | - | -
Malate synthase | Acetyl-CoA + Glyoxylate + H2O => CoenzymeA + H+ + L-Malate | cytosol | 2.3.3.9 | - | -
Malic enzyme (NAD) | L-Malate + Nicotinamideadeninedinucleotide => CO2 + Nicotinamideadeninedinucleotide-reduced + Pyruvate | cytosol | 1.1.1.38, 1.1.1.39 | - | -
Malic enzyme (NADP) | L-Malate + Nicotinamideadeninedinucleotidephosphate => CO2 + Nicotinamideadeninedinucleotidephosphate-reduced + Pyruvate | cytosol | 1.1.1.40 | - | -
Inorganic diphosphatase | H2O + Diphosphate => H+ + 2 Phosphate | cytosol | 3.6.1.1 | - | -
Inorganic triphosphatase | H2O + Inorganictriphosphate => H+ + Phosphate + Diphosphate | cytosol | 3.6.1.25 | - | -
Phosphoenolpyruvate carboxylase | CO2 + H2O + Phosphoenolpyruvate => H+ + Oxaloacetate + Phosphate | cytosol | 4.1.1.31 | - | -
Phosphoenolpyruvate carboxykinase | ATP + Oxaloacetate => ADP + CO2 + Phosphoenolpyruvate | cytosol | 4.1.1.49 | - | -

Subsystem: Anaplerotic Reactions